One subsystem of blankName (saracardoso/Metabolic_Models), a genome-scale metabolic model of Homo sapiens: 21 reactions and 39 genes.

1. MAR00001, EC 3.1.1.34, 3.1.1.23
   chylomicron => chylomicron remnant + 77243 TAG-chylomicron pool  (extracellular)
   Genes: MGLL or ABHD12 or SDC1 or HSPG2 or ABHD6 or LPL or GPIHBP1
   Evidence: PMID 3942763, 1279089, 5057882, 8728311, 16200213 Closed in the default model.

2. MAR00002, EC 3.1.1.34
   H2O + TAG-chylomicron pool => 1,2-diacylglycerol-chylomicron pool + fatty acid-chylomicron pool  (extracellular)
   Genes: LPL Closed in the default model.

3. MAR00003, EC 3.1.1.3
   1,2-diacylglycerol-chylomicron pool + H2O => 1-acylglycerol-chylomicron pool + fatty acid-chylomicron pool  (extracellular)
   Genes: PNPLA4 or LIPE or PNPLA3 or LIPG or AADAC or DAGLA or DAGLB or LIPC or CEL or PNLIP or PNPLA2 or LIPF or PNLIPRP1 or PNLIPRP3 or PNLIPRP2
   Evidence: PMID 11040182, 1379598, 11812220, 15224187 Closed in the default model.

4. MAR00005, EC 3.1.1.23
   1-acylglycerol-chylomicron pool + H2O => glycerol + fatty acid-chylomicron pool  (cytosol)
   Genes: MGLL or ABHD12 or ABHD6
   Evidence: PMID 2318975, 15272052, 8526865, 889853, 9341166 Closed in the default model.

5. MAR00449, EC 1.1.5.3
   FAD + sn-glycerol-3-phosphate => DHAP + FADH2  (mitochondria)
   Genes: GPD2
   Evidence: PMID 7821823, 8687421, 8163052

6. MAR00668, EC 3.1.1.3
   1,2-diacylglycerol-LD-PI pool + H2O => 1-acylglycerol-LD-PI pool + H+ + fatty acid pool  (cytosol)
   Genes: PNPLA4 or LIPE or PNPLA3 or LIPG or AADAC or DAGLA or DAGLB or LIPC or CEL or PNLIP or PNPLA2 or LIPF or PNLIPRP1 or PNLIPRP3 or PNLIPRP2
   Evidence: PMID 11812220, 15224187

7. MAR00683, EC 3.1.1.23
   1-acylglycerol-LD-PI pool + H2O => glycerol + H+ + fatty acid pool  (cytosol)
   Genes: MGLL or ABHD12 or ABHD6
   Evidence: PMID 15272052, 8526865, 889853, 9341166

8. MAR00669, EC 3.1.1.3
   1,2-diacylglycerol-LD-PC pool + H2O => 1-acylglycerol-LD-PC pool + H+ + fatty acid pool  (cytosol)
   Genes: PNPLA4 or LIPE or PNPLA3 or LIPG or AADAC or DAGLA or DAGLB or LIPC or CEL or PNLIP or PNPLA2 or LIPF or PNLIPRP1 or PNLIPRP3 or PNLIPRP2
   Evidence: PMID 11812220, 15224187 Closed in the default model.

9. MAR00680, EC 3.1.1.23
   1-acylglycerol-LD-PC pool + H2O => glycerol + H+ + fatty acid pool  (cytosol)
   Genes: MGLL or ABHD12 or ABHD6
   Evidence: PMID 15272052, 8526865, 889853, 9341166 Closed in the default model.

10. MAR00670, EC 3.1.1.3
   1,2-diacylglycerol-LD-PE pool + H2O => 1-acylglycerol-LD-PE pool + H+ + fatty acid pool  (cytosol)
   Genes: PNPLA4 or LIPE or PNPLA3 or LIPG or AADAC or DAGLA or DAGLB or LIPC or CEL or PNLIP or PNPLA2 or LIPF or PNLIPRP1 or PNLIPRP3 or PNLIPRP2
   Evidence: PMID 11812220, 15224187 Closed in the default model.

11. MAR00681, EC 3.1.1.23
   1-acylglycerol-LD-PE pool + H2O => glycerol + H+ + fatty acid pool  (cytosol)
   Genes: MGLL or ABHD12 or ABHD6
   Evidence: PMID 15272052, 8526865, 889853, 9341166 Closed in the default model.

12. MAR00671, EC 3.1.1.3
   1,2-diacylglycerol-LD-PS pool + H2O => 1-acylglycerol-LD-PS pool + H+ + fatty acid pool  (cytosol)
   Genes: PNPLA4 or LIPE or PNPLA3 or LIPG or AADAC or DAGLA or DAGLB or LIPC or CEL or PNLIP or PNPLA2 or LIPF or PNLIPRP1 or PNLIPRP3 or PNLIPRP2
   Evidence: PMID 11812220, 15224187 Closed in the default model.

13. MAR00682, EC 3.1.1.23
   1-acylglycerol-LD-PS pool + H2O => glycerol + H+ + fatty acid pool  (cytosol)
   Genes: MGLL or ABHD12 or ABHD6
   Evidence: PMID 15272052, 8526865, 889853, 9341166 Closed in the default model.

14. MAR00672, EC 3.1.1.3
   1,2-diacylglycerol-LD-SM pool + H2O => 1-acylglycerol-LD-SM pool + H+ + fatty acid pool  (cytosol)
   Genes: PNPLA4 or LIPE or PNPLA3 or LIPG or AADAC or DAGLA or DAGLB or LIPC or CEL or PNLIP or PNPLA2 or LIPF or PNLIPRP1 or PNLIPRP3 or PNLIPRP2
   Evidence: PMID 11812220, 15224187 Closed in the default model.

15. MAR00684, EC 3.1.1.23
   1-acylglycerol-LD-SM pool + H2O => glycerol + H+ + fatty acid pool  (cytosol)
   Genes: MGLL or ABHD12 or ABHD6
   Evidence: PMID 15272052, 8526865, 889853, 9341166 Closed in the default model.

16. MAR07588, EC 2.3.1.42
   DHAP + acyl-CoA pool => acylglycerone-phosphate + CoA  (cytosol)
   Genes: GNPAT

17. MAR00604, EC 2.7.1.107
   1,2-diacylglycerol-LD-TAG pool + ATP => ADP + H+ + phosphatidate-LD-TAG pool  (cytosol)
   Genes: DGKG or DGKA or DGKD or DGKH or DGKB or DGKQ or DGKZ or DGKE or DGKI or DGKK Closed in the default model.

18. MAR00605, EC 2.3.1.20, 2.3.1.22
   1,2-diacylglycerol-LD-TAG pool + acyl-CoA pool => CoA + TAG-LD pool  (cytosol)
   Genes: DGAT2 or MOGAT3 or MOGAT1 or MOGAT2 or DGAT1
   Evidence: PMID 9789033 Closed in the default model.

19. MAR00665, EC 3.1.1.3
   H2O + TAG-LD pool => 1,2-diacylglycerol-LD-TAG pool + H+ + fatty acid pool  (cytosol)
   Genes: PNPLA4 or LIPE or PNPLA3 or LIPG or AADAC or DAGLA or DAGLB or LIPC or CEL or PNLIP or PNPLA2 or LIPF or PNLIPRP1 or PNLIPRP3 or PNLIPRP2
   Evidence: PMID 11812220, 15224187 Closed in the default model.

20. MAR00667, EC 3.1.1.3
   1,2-diacylglycerol-LD-TAG pool + H2O => 1-acylglycerol-LD-TG1 pool + H+ + fatty acid pool  (cytosol)
   Genes: PNPLA4 or LIPE or PNPLA3 or LIPG or AADAC or DAGLA or DAGLB or LIPC or CEL or PNLIP or PNPLA2 or LIPF or PNLIPRP1 or PNLIPRP3 or PNLIPRP2
   Evidence: PMID 11812220, 15224187 Closed in the default model.

21. MAR00679, EC 3.1.1.23
   1-acylglycerol-LD-TG1 pool + H2O => glycerol + H+ + fatty acid pool  (cytosol)
   Genes: MGLL or ABHD12 or ABHD6
   Evidence: PMID 15272052, 8526865, 889853, 9341166 Closed in the default model.

Subsystem: Acylglycerides metabolism